Sphingolipid metabolism - Sphingomonas sp. FARSPH
KEGG pathway sphf00600
Organism: Sphingomonas sp. FARSPH (Prokaryotes > Bacteria > Alphaproteobacteria > Sphingomonas)
Genes are placed on KEGG's reference pathway by orthology. The organism may not use every step.
Class: Metabolism > Lipid metabolism

Reactions:
  Palmitoyl-CoA => 3-Dehydrosphinganine. Palmitoyl-CoA + L-Serine <=> 3-Dehydrosphinganine + CoA + CO2 (R01281, EC 2.3.1.50). Catalysed by serine palmitoyltransferase: DM480_10980.
  3-Dehydrosphinganine => Oxidized ceramide. 3-Dehydrosphinganine + Acyl-CoA <=> Oxidized ceramide + CoA (R13552, EC 2.3.1.-). Catalysed by bacterial ceramide synthase: DM480_10950.
  Oxidized ceramide <=> Dihydroceramide (R13564, EC 1.-.-.-). Catalysed by ceramide reductase: DM480_10990.
  Lactosylceramide => Glucosylceramide. Lactosylceramide + H2O <=> Glucosylceramide + D-Galactose (R03355, EC 3.2.1.23). Catalysed by beta-galactosidase: DM480_08615, DM480_09455.
  Gangliotriaosylceramide-II3 sulfate => Lactosylceramide sulfate. Gangliotriaosylceramide-II3 sulfate + H2O <=> Lactosylceramide sulfate + N-Acetyl-D-galactosamine (R12963, EC 3.2.1.52). Catalysed by hexosaminidase: DM480_09425.
  Globoside => alpha-D-Galactosyl-(1->4)-beta-D-galactosyl-(1->4)-beta-D-glucosyl-(1<->1)-ceramide. alpha-D-Galactosyl-(1->4)-beta-D-galactosyl-(1->4)-beta-D-glucosyl-(1<->1)-ceramide + N-Acetyl-D-galactosamine <=> Globoside + H2O (R04184, EC 3.2.1.52). Catalysed by hexosaminidase: DM480_09425.
  N-Acetyl-D-galactosaminyl-(N-acetylneuraminyl)-D-galactosyl-D-glucosylceramide => GM3. N-Acetyl-D-galactosaminyl-(N-acetylneuraminyl)-D-galactosyl-D-glucosylceramide + H2O <=> GM3 + N-Acetyl-D-galactosamine (R04586, EC 3.2.1.52). Catalysed by hexosaminidase: DM480_09425.
  GA2 => Lactosylceramide. GA2 + H2O <=> Lactosylceramide + N-Acetyl-D-galactosamine (R03492, EC 3.2.1.52). Catalysed by hexosaminidase: DM480_09425.
